One subsystem of 33039.0 (lanl/friendlyNets), a genome-scale metabolic model of Mediterraneibacter torques: 3 reactions and 4 genes.
The model file names no subsystems; reactions are grouped by the subsystem or pathway that their identifiers have in BiGG, VMH, KEGG or MetaCyc, so a group may be only a fragment of its pathway.

1. ATP:alpha-D-glucose-1-phosphate adenylyltransferase, EC 2.7.7.27
   Glucose-1-phosphate + ATP -> ADPglucose + PPi  (cytosol)
   Genes: URW88926.1

2. Maltodextrin glucosidase (maltotriose), EC 2.4.1.8, 3.2.1.20
   H2O + Amylotriose <-> D-Glucose + Maltose  (cytosol)
   Genes: URW88775.1 or URW88776.1 or URW88774.1

3. maltose glucohydrolase, EC 3.2.1.20
   H2O + Maltose -> 2 D-Glucose  (cytosol)
   Genes: URW88775.1 or URW88776.1 or URW88774.1

Genes: URW88775.1, URW88776.1, URW88774.1, URW88926.1

Subsystem: Starch and sucrose metabolism